AGORA2 Escherichia coli KTE227: Pyruvate metabolism
Organism: Escherichia coli KTE227
34 reactions and 82 genes.

1. S-(2-Hydroxyacyl)glutathione hydrolase (2HAGH)
   H2O + S-(2-Hydroxyacyl)glutathione ⇌ 2-Hydroxy carboxylate + Reduced glutathione  (cytosol)
   Genes: WP_001305312.1

2. Lactoylglutathione Lyase (LGTHL), EC 4.4.1.5
   Reduced glutathione + methylglyoxal → (R)-S-lactoylglutathionate(1-)  (cytosol)
   Genes: A17S_RS10840 or WP_001237802.1

3. Hydroxyacylglutathione Hydrolase (GLYOX), EC 3.1.2.6
   H2O + (R)-S-lactoylglutathionate(1-) → Reduced glutathione + H+ + D-lactate  (cytosol)
   Genes: (WP_001052741.1 or A17S_RS17515) or WP_001305312.1

4. D-Lactate dehydrogenase irreversible (D_LACD), EC 1.1.2.4, 1.1.2.5
   2 Ferricytochrome c + D-lactate → 2 Ferrocytochrome C + 2 H+ + Pyruvate  (cytosol)
   Genes: A17S_RS11815 or WP_000097372.1 or A17S_RS08420

5. 2-aceto-2-hydroxybutanoate synthase (ACHBS), EC 2.2.1.6
   2-Oxobutanoate + H+ + Pyruvate → (S)-2-Aceto-2-hydroxybutanoate + CO2  (cytosol)
   Genes: WP_000168473.1 or WP_000751617.1

6. D-Lactate Dehydrogenase (LDH_D), EC 1.1.1.28
   D-lactate + NAD+ ⇌ H+ + NADH + Pyruvate  (cytosol)
   Genes: (A17S_RS08420 or WP_000097372.1 or A17S_RS11815) or (A17S_RS08420 or WP_000097372.1 or A17S_RS11815)

7. pyruvate formate lyase (PFL), EC 2.3.1.54
   CoA + Pyruvate → Acetyl-CoA + Formate  (cytosol)
   Genes: (A17S_RS21245 or A17S_RS20075 or A17S_RS14815 or A17S_RS02850) or (A17S_RS14410 or A17S_RS14810 or A17S_RS20080 or A17S_RS21240)

8. acetaldehyde dehydrogenase (acetylating) (ACALD), EC 1.2.1.10
   Acetaldehyde + CoA + NAD+ ⇌ Acetyl-CoA + H+ + NADH  (cytosol)
   Genes: A17S_RS07000 or A17S_RS12615

9. Acetyl-CoA:carbon-dioxide ligase (ADP-forming) (ACCOACL), EC 6.4.1.2
   Acetyl-CoA + Carboxybiotin-carboxyl-carrier protein → Holocarboxylase (biotin covalent bound to Lys residue of apoC) + Malonyl-CoA  (cytosol)
   Genes: A17S_RS07530 and A17S_RS17640

10. Pyruvate-flavodoxin oxidoreductase (EC 1.2.7.-) (POR4), EC 1.2.7.1
   Acetyl-CoA + CO2 + Reduced ferredoxin ⇌ CoA + Oxidized ferredoxin + H+ + Pyruvate  (cytosol)
   Genes: A17S_RS11830

11. pyruvate oxidase (POX), EC 1.2.2.2
   H2O + Pyruvate + Ubiquinone-8 → Acetate + CO2 + Ubiquinol-8  (cytosol)
   Genes: A17S_RS14575

12. acetate kinase (ACKr), EC 2.7.2.1
   Acetate + ATP ⇌ Acetyl phosphate + ADP  (cytosol)
   Genes: (A17S_RS02845 or A17S_RS07630 or A17S_RS20045 or WP_000095707.1) or (WP_001298325.1 or A17S_RS20045 or A17S_RS02845)

13. acylphosphatase (2) (ACYP_2), EC 3.6.1.7
   Acetyl phosphate + H2O → Acetate + H+ + phosphate  (cytosol)
   Genes: A17S_RS14120

14. Pyrophosphate:acetate phosphotransferase (PPIACPT)
   Acetate + Diphosphate → Acetyl phosphate + phosphate  (cytosol)
   Genes: WP_000240546.1 or WP_000855406.1 or A17S_RS22075 or A17S_RS16060 or WP_000661611.1 or WP_000037984.1 or A17S_RS16955

15. phosphotransacetylase (PTAr), EC 2.3.1.8
   Acetyl-CoA + phosphate ⇌ Acetyl phosphate + CoA  (cytosol)
   Genes: A17S_RS07625 or WP_000086709.1 or WP_000584522.1

16. pyruvate oxidase (PYROX), EC 1.2.3.3
   H+ + O2 + phosphate + Pyruvate → Acetyl phosphate + CO2 + Hydrogen peroxide  (cytosol)
   Genes: WP_000815373.1

17. Formate-hydrogen lyase (FHL), EC 1.2.1.2, 1.12.1.2
   Formate + H+ → CO2 + Hydrogen  (cytosol)

18. D-lactate dehydrogenase (LDH_D2), EC 1.1.2.4
   D-lactate + Ubiquinone-8 → Pyruvate + Ubiquinol-8  (cytosol)
   Genes: A17S_RS08420 or WP_000097372.1 or A17S_RS11815

19. L-Citramalyl-CoA hydro-lyase (3SCITMCOAHL)
   (3S)-citramalyl-CoA(5-) ⇌ H2O + itaconyl-CoA(5-)  (cytosol)
   Genes: A17S_RS22765

20. aldehyde dehydrogenase (aminoacetaldehyde, nad[c]) (AACGLYDH), EC 1.2.1.3
   Aminoacetaldehyde + H2O + NAD+ ⇌ Glycine + 2 H+ + NADH  (cytosol)
   Genes: WP_000183978.1 or WP_001075686.1 or WP_000997839.1 or WP_000115979.1 or WP_000153502.1

21. (R)-Acetoin racemase (ACTNR)
   (R)-Acetoin ⇌ (S)-Acetoin  (cytosol)
   Genes: WP_000816280.1 or A17S_RS01610

22. (S)-alpha-hydroxyglutarate dehydrogenase (AHGDH)
   NAD+ + (S)-2-Hydroxyglutarate ⇌ 2-Oxoglutarate + H+ + NADH  (cytosol)
   Genes: WP_001331592.1 or WP_001332164.1

23. 2-Oxogluterate synthase (AKGS), EC 1.2.4.2, 1.8.1.4, 2.3.1.61
   CO2 + NADH + Succinyl-CoA → 2-Oxoglutarate + CoA + NAD+  (cytosol)
   Genes: (A17S_RS15305 or A17S_RS20685) or A17S_RS20675 or (A17S_RS15300 or A17S_RS20680)

24. alcohol dehydrogenase (glycerol) (ALCD19), EC 1.1.1.1
   D-Glyceraldehyde + H+ + NADH ⇌ Glycerol + NAD+  (cytosol)
   Genes: WP_000135343.1 or A17S_RS15485 or WP_001058819.1 or A17S_RS00520 or A17S_RS16920 or A17S_RS19330 or WP_000234743.1 or A17S_RS12615 or A17S_RS21820 or WP_000645197.1 or A17S_RS11490

25. Dihydroxyacetone phosphotransferase (DHAPT), EC 2.7.1.121
   glycerone + Phosphoenolpyruvate → Dihydroxyacetone phosphate + Pyruvate  (cytosol)
   Genes: A17S_RS12825 or A17S_RS12825 or A17S_RS12825 or A17S_RS12820 or A17S_RS12825 or A17S_RS12815

26. Methylglyoxal Synthase (MGSA), EC 4.2.3.3
   Dihydroxyacetone phosphate → methylglyoxal + phosphate  (cytosol)
   Genes: A17S_RS14145 or WP_001295939.1

27. Lactaldehyde Dehydrogenase (LCADi), EC 1.2.1.22
   H2O + (S)-lactaldehyde + NAD+ → 2 H+ + L-lactate + NADH  (cytosol)
   Genes: A17S_RS00530 or A17S_RS20015 or A17S_RS11750

28. S lactate acetaldehyde lyase formate forming (LACL)
   L-lactate → Acetaldehyde + Formate  (cytosol)
   Genes: A17S_RS18660

29. L-Lactate dehydrogenase, irreversible (L_LACD)
   2 Ferricytochrome c + L-lactate → 2 Ferrocytochrome C + 2 H+ + Pyruvate  (cytosol)
   Genes: A17S_RS00450

30. L-Lactate dehydrogenase (ubiquinone) (L_LACD2), EC 1.1.2.3
   L-lactate + Ubiquinone-8 → Pyruvate + Ubiquinol-8  (cytosol)
   Genes: A17S_RS00450

31. L-Lactate dehydrogenase (menaquinone) (L_LACD3), EC 1.1.2.3
   L-lactate + Menaquinone 8 → Menaquinol 8 + Pyruvate  (cytosol)
   Genes: A17S_RS00450

32. Lactaldehyde reductase (glycolaldehyde) (LCAR2)
   glycolaldehyde + H+ + NADH ⇌ 1,2-Ethanediol + NAD+  (cytosol)
   Genes: A17S_RS05140 or WP_001363011.1

33. Malic Enzyme (NADP) (ME2), EC 1.1.1.40
   L-malate + NADP+ → CO2 + NADPH + Pyruvate  (cytosol)
   Genes: WP_000342651.1 or A17S_RS06960

34. phosphoenolpyruvate carboxylase (PPC), EC 4.1.1.31
   CO2 + H2O + Phosphoenolpyruvate → H+ + Oxaloacetate + phosphate  (cytosol)
   Genes: A17S_RS21220 or WP_001005584.1